Model Exported from COBRA Toolbox (emilpaulitz/PCM): MetaCyc:L-tyrosine biosynthesis II
Organism: an organism or community that the file does not name
7 reactions and 3 genes.

- NADP+ + Arogenate => NADPH + L-Tyrosine + CO2, carbon dioxide in the chloroplast. L-arogenate:NADP+ oxidoreductase (EC 1.3.1.78), encoded by ATKyr_1_1G24520.
- Chorismate => Prephenate in the chloroplast. Chorismate pyruvatemutase (EC 5.4.99.5), encoded by ATKyr_1_3G38160.
- Prephenate => Chorismate in the chloroplast. Chorismate pyruvatemutase (reversible) (EC 5.4.99.5), encoded by ATKyr_1_3G38160.
- Aspartate + Prephenate => Oxaloacetate + Arogenate in the chloroplast. L-arogenate:2-oxoglutarate aminotransferase (reversible), encoded by ATKyr_1_2G23420. Imported from aragem model, gpr from Uniprot
- Oxaloacetate + Arogenate => Aspartate + Prephenate in the chloroplast. L-arogenate:2-oxoglutarate aminotransferase, encoded by ATKyr_1_2G23420. Imported from aragem model, gpr from Uniprot
- Glutamate + Prephenate => alpha-Ketoglutarate, 2-Oxoglutarate + Arogenate in the chloroplast. L-arogenate:2-oxoglutarate aminotransferase (reversible) (EC 2.6.1.79), encoded by ATKyr_1_2G23420.
- alpha-Ketoglutarate, 2-Oxoglutarate + Arogenate => Glutamate + Prephenate in the chloroplast. L-arogenate:2-oxoglutarate aminotransferase (EC 2.6.1.79), encoded by ATKyr_1_2G23420.